Fatty acid oxidation in Escherichia coli O104 H4 str Ec12 0466
Subsystem of AGORA2 Escherichia coli O104 H4 str Ec12 0466, a genome-scale metabolic model of Escherichia coli O104 H4 str Ec12 0466, version 2.01. It holds 21 reactions and 20 genes.

1. acetyl-CoA C-acyltransferase (butanoyl-CoA) (r), EC 2.3.1.16
   Acetyl-CoA + Butanoyl-CoA ⇌ 3-Oxohexanoyl-CoA + CoA  (cytosol)
   Genes: (AK818_RS15570 or AK818_RS06850) or (AK818_RS15570 or AK818_RS06850 or WP_001206184.1 or WP_000656051.1 or AK818_RS09430)

2. acetyl-CoA C-acyltransferase (hexanoyl-CoA) (r), EC 2.3.1.16
   Acetyl-CoA + Hexanoyl-CoA (n-C6:0CoA) ⇌ 3-Oxooctanoyl-CoA + CoA  (cytosol)
   Genes: AK818_RS06850 or AK818_RS15570

3. acetyl-CoA C-acyltransferase (octanoyl-CoA) (r), EC 2.3.1.16
   Acetyl-CoA + Octanoyl-CoA (n-C8:0CoA) ⇌ 3-Oxodecanoyl-CoA + CoA  (cytosol)
   Genes: AK818_RS06850 or AK818_RS15570

4. acetyl-CoA C-acyltransferase (decanoyl-CoA) (r), EC 2.3.1.16
   Acetyl-CoA + Decanoyl-CoA (n-C10:0CoA) ⇌ 3-Oxododecanoyl-CoA + CoA  (cytosol)
   Genes: AK818_RS06850 or AK818_RS15570

5. acetyl-CoA C-acyltransferase (dodecanoyl-CoA) (r), EC 2.3.1.16
   Acetyl-CoA + Dodecanoyl-CoA (n-C12:0CoA) ⇌ 3-Oxotetradecanoyl-CoA + CoA  (cytosol)
   Genes: AK818_RS06850 or AK818_RS15570

6. acetyl-CoA C-acyltransferase (tetradecanoyl-CoA) (r), EC 2.3.1.16
   Acetyl-CoA + Tetradecanoyl-CoA (n-C14:0CoA) ⇌ 3-oxopalmitoyl-CoA(4-) + CoA  (cytosol)
   Genes: AK818_RS06850 or AK818_RS15570

7. O-Acylcarnitine acylhydrolase
   H2O + O-Acylcarnitine ⇌ R total + L-Carnitine + H+  (cytosol)
   Genes: WP_000815435.1 or AK818_RS22725

8. crotonobetainyl-CoA: carnitine CoA transferase, EC 2.8.3.21
   L-Carnitine + crotonobetainyl-CoA ⇌ L-Carnitinyl-CoA + crotonobetaine  (cytosol)
   Genes: AK818_RS19085

9. Butyrobetainyl-CoA conversion to crotonobetainyl-CoA
   gamma-butyrobetainyl-CoA + NAD+ ⇌ crotonobetainyl-CoA + H+ + NADH  (cytosol)

10. Acylcoa Hydrolase, Cis, Cis-11, 14-Eicosadienoyl Coenzyme A
   cis,cis-11,14-eicosadienoyl-CoA + H2O → CoA + Cis,Cis-11,14-Eicosadienoic Acid + H+  (cytosol)
   Genes: AK818_RS05935 or AK818_RS20795

11. (13Z,16Z)-Docosadi-13,16-enoyl-CoA hydrolase
   (13Z,16Z)-Docosadi-13,16-enoyl-CoA + H2O ⇌ CoA + 13,16-Docosadienoic acid + 2 H+  (cytosol)
   Genes: AK818_RS05935 or AK818_RS20795

12. fatty-acyl-ACP hydrolase, EC 3.1.2.21
   H2O + Octanoyl-ACP (n-C8:0ACP) → acyl carrier protein + H+ + octanoate (n-C8:0)  (cytosol)
   Genes: AK818_RS05935 or AK818_RS20795

13. Acetyl Coenzyme A Acp Transacylase, EC 2.3.1.38
   acyl carrier protein + Acetyl-CoA ⇌ Acetyl-ACP + CoA  (cytosol)
   Genes: AK818_RS25555 and AK818_RS25575

14. fatty-acyl-ACP hydrolase
   Decanoyl-ACP (n-C10:0ACP) + H2O ⇌ acyl carrier protein + caprate + H+  (cytosol)
   Genes: AK818_RS05935 or AK818_RS20795

15. Malonyl Coenzyme A-Acp Transacylase, EC 2.3.1.85
   acyl carrier protein + Malonyl-CoA ⇌ CoA + Malonyl-[acyl-carrier protein]  (cytosol)
   Genes: AK818_RS25560 or WP_000191371.1

16. (3S)-3-Hydroxyacyl-CoA:NAD+ oxidoreductase
   (S)-3-Hydroxyacyl-CoA + NAD+ ⇌ 3-Oxoacyl-CoA + H+ + NADH  (cytosol)
   Genes: AK818_RS06845 or AK818_RS15575

17. Palmitoyl Coenzyme A Hydrolase, EC 3.1.2.2
   clupanodonyl CoA + H2O → clupanodonic acid + CoA + H+  (cytosol)
   Genes: AK818_RS05935 or AK818_RS20795

18. Palmitoyl Coenzyme A Hydrolase, EC 3.1.2.2
   11Z,14Z,17Z-Eicosatrienoyl Coenzyme A + H2O → 11,14,17-Eicosatrienoic acid + CoA + H+  (cytosol)
   Genes: AK818_RS05935 or AK818_RS20795

19. Palmitoyl Coenzyme A Hydrolase, EC 3.1.2.2
   adrenyl coenzyme A + H2O → adrenic acid + CoA + H+  (cytosol)
   Genes: AK818_RS20795 or AK818_RS05935

20. Palmitoyl-CoA:retinol O-acyltransferase
   O2 + Palmitoyl-CoA (n-C16:0CoA) + All-trans-Retinol → Retinyl Palmitate + CoA + H2O  (cytosol)
   Genes: WP_000086722.1 or AK818_RS06625

21. (5-Glutamyl)-Peptide:Amino-Acid 5-Glutamyltransferase Arachidonic Acid Metabolism, EC 3.4.19.14
   H2O + leukotriene C4(2-) ⇌ L-glutamate + Leukotriene D4  (cytosol)
   Genes: WP_000513775.1 or WP_000568407.1

Genes: AK818_RS15570, AK818_RS06850, WP_001206184.1, WP_000656051.1, AK818_RS09430, WP_000815435.1, AK818_RS22725, AK818_RS25555, AK818_RS25575, AK818_RS05935, AK818_RS20795, AK818_RS19085, AK818_RS06845, AK818_RS15575, AK818_RS25560, WP_000191371.1, WP_000086722.1, AK818_RS06625, WP_000513775.1, WP_000568407.1